MEint1091_SEED_model (celawson87/reverseEcology): Glycine, serine and threonine metabolism
Organism: an organism or community that the file does not name
18 reactions and 22 genes.
The model file names no subsystems; reactions are grouped by the subsystem or pathway that their identifiers have in BiGG, VMH, KEGG or MetaCyc, so a group may be only a fragment of its pathway.

- NADP + L-Homoserine ⇌ H+ + L-Aspartate4-semialdehyde + NADPH in the cytosol_0. L-Homoserine:NADP+ oxidoreductase (EC 1.1.1.3), encoded by kb|g.261703.CDS.863.
- NAD + L-Homoserine ⇌ H+ + L-Aspartate4-semialdehyde + NADH in the cytosol_0. L-Homoserine:NAD+ oxidoreductase (EC 1.1.1.3), encoded by kb|g.261703.CDS.863.
- phosphoserine + 2-Oxoglutarate ⇌ 3-Phosphonooxypyruvate + L-Glutamate in the cytosol_0. 3-Phosphoserine:2-oxoglutarate aminotransferase (EC 2.6.1.52), encoded by kb|g.261703.CDS.575.
- NAD + 3-Phosphoglycerate ⇌ H+ + NADH + 3-Phosphonooxypyruvate in the cytosol_0. 3-Phospho-D-glycerate:NAD+ 2-oxidoreductase (EC 1.1.1.95), encoded by kb|g.261703.CDS.727 or kb|g.261703.CDS.747.
- ATP + L-Homoserine ⇌ O-Phospho-L-homoserine + ADP in the cytosol_0. ATP:L-homoserine O-phosphotransferase (EC 2.7.1.39), encoded by kb|g.261703.CDS.1789.
- H2O + O-Phospho-L-homoserine → L-Threonine + H+ + Phosphate in the cytosol_0. O-Phospho-L-homoserine phospho-lyase (adding water) (EC 4.2.99.2), encoded by kb|g.261703.CDS.1416 or kb|g.261703.CDS.862.
- L-Threonine ⇌ Acetaldehyde + Glycine in the cytosol_0. L-Threonine acetaldehyde-lyase (EC 4.1.2.5), encoded by kb|g.261703.CDS.364.
- H+ + Lipoylprotein + Glycine → CO2 + S-Aminomethyldihydrolipoylprotein in the cytosol_0. glycine:lipoylprotein oxidoreductase (decarboxylating and (EC 1.4.4.2), encoded by kb|g.261703.CDS.367.
- Tetrahydrofolate + S-Aminomethyldihydrolipoylprotein → NH3 + 5-10-Methylenetetrahydrofolate + Dihydrolipolprotein in the cytosol_0. S-aminomethyldihydrolipoylprotein:(6S)-tetrahydrofolate (EC 2.1.2.10), encoded by kb|g.261703.CDS.1475 and kb|g.261703.CDS.1480.
- H2O + 5-10-Methylenetetrahydrofolate + Glycine ⇌ Tetrahydrofolate + L-Serine in the cytosol_0. 5,10-Methylenetetrahydrofolate:glycine hydroxymethyltransferase (EC 2.1.2.1), encoded by kb|g.261703.CDS.841.
- Indoleglycerol phosphate + L-Serine → L-Tryptophan + Glyceraldehyde3-phosphate + H2O in the cytosol_0. L-Serine hydro-lyase (adding indoleglycerol-phosphate) (EC 4.2.1.20), encoded by kb|g.261703.CDS.930 and kb|g.261703.CDS.929.
- NAD + Dihydrolipolprotein ⇌ H+ + NADH + Lipoylprotein in the cytosol_0. dihydrolipoylprotein:NAD+ oxidoreductase (EC 1.8.1.4), encoded by kb|g.261703.CDS.1677 or (kb|g.261703.CDS.1475 and unknown genes or (kb|g.261703.CDS.1475 and kb|g.261703.CDS.367).
- L-Threonine → NH3 + 2-Oxobutyrate in the cytosol_0. L-threonine ammonia-lyase (EC 4.3.1.19), encoded by kb|g.261703.CDS.257.
- H+ + ATP + L-Aspartate ⇌ 4-Phospho-L-aspartate + ADP in the cytosol_0. ATP:L-aspartate 4-phosphotransferase (EC 2.7.2.4), encoded by kb|g.261703.CDS.1087.
- 4-Phospho-L-aspartate + NADPH → NADP + L-Aspartate4-semialdehyde + Phosphate in the cytosol_0. L-Aspartate-4-semialdehyde:NADP+ oxidoreductase (phosphorylating) (EC 1.2.1.11), encoded by kb|g.261703.CDS.1089.
- ATP + Glycerate ⇌ 3-Phosphoglycerate + ADP in the cytosol_0. ATP:(R)-glycerate 3-phosphotransferase (EC 2.7.1.31), encoded by kb|g.261703.CDS.1283.
- phosphoserine + H2O → H+ + Phosphate + L-Serine in the cytosol_0. L-O-Phosphoserine phosphohydrolase (EC 3.1.3.3), encoded by kb|g.261703.CDS.1500 or kb|g.261703.CDS.371.
- NAD + Choline ⇌ H+ + NADH + Betaine aldehyde in the cytosol_0. choline dehydrogenase (EC 1.1.1.1), encoded by kb|g.261703.CDS.629.